Methanogenesis in Methanosarcina acetivorans
Subsystem of all_models_refined (auz107/DS_Lab), a genome-scale metabolic model of Methanosarcina acetivorans. It holds 18 reactions.
The model file names no subsystems; reactions are grouped by the subsystem or pathway that their identifiers have in BiGG, VMH, KEGG or MetaCyc, so a group may be only a fragment of its pathway.

- H2O + Acetyl-CoA + 2 Ferredoxin (oxidized) 2[4Fe-4S] + Tetrahydrosarcinapterin <-> 2 H+ + CO2 + Coenzyme A + 2 Ferredoxin (reduced) 2[4Fe-4S] + N5-methyl-tetrahydrosarcinapterin in the cytosol. carbon monoxide dehydrogenase  acetyl-CoA synthase, no gene assigned.
- H+ + CO2 + 2 Ferredoxin (reduced) 2[4Fe-4S] + mfr <-> H2O + 2 Ferredoxin (oxidized) 2[4Fe-4S] + formmfr in the cytosol. formylmethanofuran dehydrogenase b, no gene assigned.
- H+ + formmfr + Tetrahydrosarcinapterin <-> mfr + Formyltetrahydrosarcinapterin in the cytosol. formylmethanofuran H4SPT N-formyltransferase b, no gene assigned.
- H+ + Formyltetrahydrosarcinapterin <-> H2O + Methenyl-tetrahydrosarcinapterin in the cytosol. Methenyl-H4SPt cyclohydrolase, no gene assigned.
- f420-2h2 + Methenyl-tetrahydrosarcinapterin <-> H+ + f420-2 + N5,N10-methylene-5,6,7,8-tetrahydromethanopterin in the cytosol. coenzyme F420-dependent N5 N10-methenyltetrahydrosarcinapterin dehydrogenase, no gene assigned.
- f420-2h2 + N5,N10-methylene-5,6,7,8-tetrahydromethanopterin <-> f420-2 + N5-methyl-tetrahydrosarcinapterin in the cytosol. coenzyme F420-dependent N5 N10-methenyltetrahydrosarcinapterin reductase, no gene assigned.
- H+ + Nicotinamide adenine dinucleotide phosphate - reduced + f420-2 <-> Nicotinamide adenine dinucleotide phosphate + f420-2h2 in the cytosol. F420 dependent NADP reductase, no gene assigned.
- 1.8 H+ [cytosol] + f420-2h2 [cytosol] + Methanophenazine (oxidized) [cytosol] -> f420-2 [cytosol] + 1.8 H+ [extracellular space] + Methanophenazine (reduced) [cytosol]. F420 Deydrogenase, no gene assigned.
- f420-2 + Hydrogen -> f420-2h2 in the cytosol. F420-Reducing Hydrogenase, no gene assigned.
- 1.8 H+ [cytosol] + Methanophenazine (reduced) [cytosol] + Heterodisulfide [cytosol] -> Coenzyme b [cytosol] + Coenzyme m [cytosol] + 1.8 H+ [extracellular space] + Methanophenazine (oxidized) [cytosol]. Heterodisulphide reductase, no gene assigned.
- Coenzyme b + Methylcoenzyme m -> Heterodisulfide + Methane in the cytosol. Methyl-coenzyme M reductase, no gene assigned.
- Coenzyme m + Dimethylamine -> Methylcoenzyme m + Methylamine in the cytosol. Dimethylamine methyltransferase (EC 2.1.1.247, 2.1.1.249), no gene assigned.
- Coenzyme m [cytosol] + N5-methyl-tetrahydrosarcinapterin [cytosol] + 1.7 Sodium [cytosol] <-> Methylcoenzyme m [cytosol] + Tetrahydrosarcinapterin [cytosol] + 1.7 Sodium [extracellular space]. Methyl-H4SPTcoenzyme M methyltransferase, no gene assigned.
- Coenzyme m + Methylamine -> Ammonium + Methylcoenzyme m in the cytosol. Monomethylamine methyltransferase (EC 2.1.1.247, 2.1.1.248), no gene assigned.
- Coenzyme m + Methanol -> H2O + Methylcoenzyme m in the cytosol. Methanolcoenzyme M methyltransferase (EC 2.1.1.246, 2.1.1.90), no gene assigned.
- Coenzyme m + Dimethyl sulfide -> Methylcoenzyme m + Methanethiol CH4S in the cytosol. Methylthiolcoenzyme M methyltransferase, no gene assigned.
- Coenzyme m + Trimethylamine -> Methylcoenzyme m + Dimethylamine in the cytosol. Trimethylamine methyltransferase (EC 2.1.1.247, 2.1.1.250), no gene assigned.
- 1.8 H+ [cytosol] + Methanophenazine (oxidized) [cytosol] + Hydrogen [extracellular space] -> 1.8 H+ [extracellular space] + Methanophenazine (reduced) [cytosol]. F420-noneducing Hydrogenase, no gene assigned.